Reactions with no subsystem in Saccharomyces cerevisiae S288C (part 14 of 20)
Subsystem of ecYeastGEM_HiT (SysBioChalmers/workshops), a genome-scale metabolic model of Saccharomyces cerevisiae S288C. It holds 4168 reactions and 1104 genes.

- phosphatidate (1-18:1, 2-18:1) [endoplasmic reticulum membrane] => phosphatidate (1-18:1, 2-18:1) [lipid particle]. phosphatidate (1-18:1, 2-18:1) transport, lipid particle-ER membrane (reversible), no gene assigned.
- phosphatidate (1-18:1, 2-18:1) [lipid particle] => phosphatidate (1-18:1, 2-18:1) [endoplasmic reticulum membrane]. phosphatidate (1-18:1, 2-18:1) transport, lipid particle-ER membrane, no gene assigned.
- phosphatidate (1-18:1, 2-18:1) [endoplasmic reticulum membrane] => phosphatidate (1-18:1, 2-18:1) [cell envelope]. phosphatidate (1-18:1, 2-18:1) transport, cell envelope-ER membrane (reversible), no gene assigned.
- phosphatidate (1-18:1, 2-18:1) [cell envelope] => phosphatidate (1-18:1, 2-18:1) [endoplasmic reticulum membrane]. phosphatidate (1-18:1, 2-18:1) transport, cell envelope-ER membrane, no gene assigned.
- H2O [Golgi membrane] + 1-acyl-sn-glycerol 3-phosphate (16:0) [Golgi membrane] + 2.8735e-06 prot_Q04396 [cytoplasm] => phosphate [Golgi membrane] + 1-monoglyceride (16:0) [Golgi membrane]. lysoPA phosphatase (16:0), Golgi membrane (No1), encoded by LPP1 [YDR503C].
- H2O [Golgi membrane] + 1-acyl-sn-glycerol 3-phosphate (16:1) [Golgi membrane] + 2.8735e-06 prot_Q04396 [cytoplasm] => phosphate [Golgi membrane] + 1-monoglyceride (16:1) [Golgi membrane]. lysoPA phosphatase (16:1), Golgi membrane (No1), encoded by LPP1 [YDR503C].
- H2O [Golgi membrane] + 1-acyl-sn-glycerol 3-phosphate (18:0) [Golgi membrane] + 2.8735e-06 prot_Q04396 [cytoplasm] => phosphate [Golgi membrane] + 1-monoglyceride (18:0) [Golgi membrane]. lysoPA phosphatase (18:0), Golgi membrane (No1), encoded by LPP1 [YDR503C].
- H2O [Golgi membrane] + 1-acyl-sn-glycerol 3-phosphate (18:1) [Golgi membrane] + 2.8735e-06 prot_Q04396 [cytoplasm] => phosphate [Golgi membrane] + 1-monoglyceride (18:1) [Golgi membrane]. lysoPA phosphatase (18:1), Golgi membrane (No1), encoded by LPP1 [YDR503C].
- 25.6695 prot_pool => prot_Q04432 in the cytoplasm. draw_prot_Q04432, encoded by HSP31 [YDR533C].
- 74.3125 prot_pool => prot_Q04533 in the cytoplasm. draw_prot_Q04533, encoded by YML082W.
- 42.4024 prot_pool => prot_Q04806 in the cytoplasm. draw_prot_Q04806, encoded by GTO3 [YMR251W].
- 26.0392 prot_pool => prot_Q04902 in the cytoplasm. draw_prot_Q04902, encoded by SNO4 [YMR322C].
- 207.481 prot_pool => prot_Q04952 in the cytoplasm. draw_prot_Q04952, encoded by FKS3 [YMR306W].
- 187.131 prot_pool => prot_Q04958 in the cytoplasm. draw_prot_Q04958, encoded by NTE1 [YML059C].
- 33.5137 prot_pool => prot_Q05521 in the cytoplasm. draw_prot_Q05521, encoded by DPP1 [YDR284C].
- 32.0921 prot_pool => prot_Q05533 in the cytoplasm. draw_prot_Q05533, encoded by INM2 [YDR287W].
- 31.3261 prot_pool => prot_Q05584 in the cytoplasm. draw_prot_Q05584, encoded by GLO2 [YDR272W].
- 29.9582 prot_pool => prot_Q05779 in the cytoplasm. draw_prot_Q05779, encoded by COQ9 [YLR201C].
- 33.7546 prot_pool => prot_Q05788 in the cytoplasm. draw_prot_Q05788, encoded by PNP1 [YLR209C].
- 73.1798 prot_pool => prot_Q05902 in the cytoplasm. draw_prot_Q05902, encoded by ECM38 [YLR299W].
- 37.2369 prot_pool => prot_Q06005 in the cytoplasm. draw_prot_Q06005, encoded by LIP2 [YLR239C].
- 77.5649 prot_pool => prot_Q06147 in the cytoplasm. draw_prot_Q06147, encoded by LCB5 [YLR260W].
- 48.9687 prot_pool => prot_Q06204 in the cytoplasm. draw_prot_Q06204, encoded by NGK1 [YLR446W].
- ATP + beta-D-Glucose + 4.4587e-06 prot_Q06204 => ADP + H+ + beta-D-Glucose 6-phosphate in the cytoplasm. ATP:beta-D-glucose 6-phosphotransferase (No1), encoded by NGK1 [YLR446W].
- ATP + D-Glucosamine + 4.4587e-06 prot_Q06204 => ADP + alpha-D-glucosamine 6-phosphate + H+ in the cytoplasm. ATP:D-glucosamine 6-phosphotransferase (No1), encoded by NGK1 [YLR446W].
- alpha-D-glucosamine 6-phosphate + H2O => ammonium + D-fructose 6-phosphate in the cytoplasm. glucosamine-6-phosphate deaminase, no gene assigned.
- D-fructose 6-phosphate => D-tagatofuranose 6-phosphate in the cytoplasm. D-tagatose 6-phosphate 4-epimerase (reversible), no gene assigned.
- D-tagatofuranose 6-phosphate => D-fructose 6-phosphate in the cytoplasm. D-tagatose 6-phosphate 4-epimerase, no gene assigned.
- alpha-D-glucosamine 6-phosphate [cytoplasm] => alpha-D-glucosamine 6-phosphate [extracellular]. D-glucosamine 6-phosphate uniport (reversible), no gene assigned.
- alpha-D-glucosamine 6-phosphate [extracellular] => alpha-D-glucosamine 6-phosphate [cytoplasm]. D-glucosamine 6-phosphate uniport, no gene assigned.
- ATP + beta-D-Fructose + 4.4587e-06 prot_Q06204 => ADP + H+ + beta-D-Fructose 6-phosphate in the cytoplasm. ATP:D-fructose 6-phosphotransferase (No1), encoded by NGK1 [YLR446W].
- 136.053 prot_pool => prot_Q06321 in the cytoplasm. draw_prot_Q06321, encoded by ATG26 [YLR189C].
- ergosterol + UDP-D-glucose + 5.848e-07 prot_Q06321 => ergosterol 3-beta-D-glucoside + H+ + UDP in the cytoplasm. UDP-glucose:ergosterol glucosyltransferase (No1), encoded by ATG26 [YLR189C].
- 25.4836 prot_pool => prot_Q06346 in the cytoplasm. draw_prot_Q06346, encoded by KEI1 [YDR367W].
- 59.1172 prot_pool => prot_Q06350 in the cytoplasm. draw_prot_Q06350, encoded by CTS2 [YDR371W].
- 22.0107 prot_pool => prot_Q06389 in the cytoplasm. draw_prot_Q06389, encoded by FRQ1 [YDR373W].
- 71.3836 prot_pool => prot_Q06408 in the cytoplasm. draw_prot_Q06408, encoded by ARO10 [YDR380W].
- 63.2974 prot_pool => prot_Q06490 in the cytoplasm. draw_prot_Q06490, encoded by THI22 [YPR121W].
- 33.8155 prot_pool => prot_Q06508 in the cytoplasm. draw_prot_Q06508, encoded by LOA1 [YPR139C].
- pmet_r_4277 [endoplasmic reticulum] + 2.0129e-05 prot_Q06508 [cytoplasm] => CoA [endoplasmic reticulum] + 1,2-diacyl-sn-glycerol 3-phosphate [endoplasmic reticulum]. acyl-CoA:sn-glycerol-3-phosphate 1-O-acyltransferase (No2), encoded by LOA1 [YPR139C].
- CoA + 1,2-diacyl-sn-glycerol 3-phosphate => pmet_r_4277_REV in the endoplasmic reticulum. acyl-CoA:sn-glycerol-3-phosphate 1-O-acyltransferase (reversible) (arm), encoded by ICT1 [YLR099C] or LOA1 [YPR139C].
- 5.3112e-05 prot_Q12385 [cytoplasm] + pmet_r_4277_REV [endoplasmic reticulum] => Acyl-CoA [endoplasmic reticulum] + 1-acyl-sn-glycerol 3-phosphate [endoplasmic reticulum]. acyl-CoA:sn-glycerol-3-phosphate 1-O-acyltransferase (reversible) (No1), encoded by ICT1 [YLR099C].
- Acyl-CoA + 1-acyl-sn-glycerol 3-phosphate => pmet_r_4277 in the endoplasmic reticulum. acyl-CoA:sn-glycerol-3-phosphate 1-O-acyltransferase (arm), encoded by ICT1 [YLR099C] or LOA1 [YPR139C].
- pmet_r_4277 [endoplasmic reticulum] + 2.0129e-05 prot_Q12385 [cytoplasm] => CoA [endoplasmic reticulum] + 1,2-diacyl-sn-glycerol 3-phosphate [endoplasmic reticulum]. acyl-CoA:sn-glycerol-3-phosphate 1-O-acyltransferase (No1), encoded by ICT1 [YLR099C].
- 5.3112e-05 prot_Q06508 [cytoplasm] + pmet_r_4277_REV [endoplasmic reticulum] => Acyl-CoA [endoplasmic reticulum] + 1-acyl-sn-glycerol 3-phosphate [endoplasmic reticulum]. acyl-CoA:sn-glycerol-3-phosphate 1-O-acyltransferase (reversible) (No2), encoded by LOA1 [YPR139C].
- 44.1872 prot_pool => prot_Q06510 in the cytoplasm. draw_prot_Q06510, encoded by TAZ1 [YPR140W].
- 15.5359 prot_pool => prot_Q06549 in the cytoplasm. draw_prot_Q06549, encoded by CDD1 [YLR245C].
- 25.2616 prot_pool => prot_Q06636 in the cytoplasm. draw_prot_Q06636, encoded by GPI11 [YDR302W].
- 32.9177 prot_pool => prot_Q06667 in the cytoplasm. draw_prot_Q06667, encoded by IPK1 [YDR315C].
- 34.642 prot_pool => prot_Q06702 in the cytoplasm. draw_prot_Q06702, encoded by CDA1 [YLR307W].
- 35.6928 prot_pool => prot_Q06703 in the cytoplasm. draw_prot_Q06703, encoded by CDA2 [YLR308W].
- 99.7717 prot_pool => prot_Q06708 in the cytoplasm. draw_prot_Q06708, encoded by VAC14 [YLR386W].
- 71.0176 prot_pool => prot_Q06817 in the cytoplasm. draw_prot_Q06817, encoded by GRS2 [YPR081C].
- 68.3657 prot_pool => prot_Q07471 in the cytoplasm. draw_prot_Q07471, encoded by THI3 [YDL080C].
- 19.49 prot_pool => prot_Q07540 in the cytoplasm. draw_prot_Q07540, encoded by YFH1 [YDL120W].
- 32.0194 prot_pool => prot_Q07560 in the cytoplasm. draw_prot_Q07560, encoded by CRD1 [YDL142C].
- 16.7453 prot_pool => prot_Q07648 in the cytoplasm. draw_prot_Q07648, encoded by DTD1 [YDL219W].
- 55.2029 prot_pool => prot_Q07729 in the cytoplasm. draw_prot_Q07729, encoded by GUD1 [YDL238C].
- 36.9766 prot_pool => prot_Q07747 in the cytoplasm. draw_prot_Q07747, encoded by AAD4 [YDL243C].
- 38.096 prot_pool => prot_Q07786 in the cytoplasm. draw_prot_Q07786, encoded by SOR2 [YDL246C].
- NAD + L-iditol + 1.7253e-06 prot_Q07786 => H+ + L-sorbose + NADH in the cytoplasm. D-Iditol:NAD+ 2-oxidoreductase (No1), encoded by SOR2 [YDL246C].
- L-sorbose [cytoplasm] => L-sorbose [extracellular]. L-sorbose transport (reversible), no gene assigned.
- L-sorbose [extracellular] => L-sorbose [cytoplasm]. L-sorbose transport, no gene assigned.
- H+ + L-sorbose + NADH + 1.7253e-06 prot_Q07786 => NAD + L-iditol in the cytoplasm. D-Iditol:NAD+ 2-oxidoreductase (reversible) (No1), encoded by SOR2 [YDL246C].
- 66.507 prot_pool => prot_Q07804 in the cytoplasm. draw_prot_Q07804, encoded by YEH1 [YLL012W].
- H2O [lipid particle] + episteryl palmitoleate [lipid particle] + 0.079365 prot_Q07804 [cytoplasm] => H+ [lipid particle] + palmitoleate [lipid particle] + episterol [lipid particle]. episteryl ester hydrolase (16:1), lipid particle (No1), encoded by YEH1 [YLL012W].
- palmitoleate [lipid particle] => palmitoleate [cytoplasm]. hexadecenoate (n-C16:1) transport, cytoplasm-lipid particle (reversible), no gene assigned.
- palmitoleate => 0.253405 fatty acid backbone + 0.254413 C16:1 chain in the cytoplasm. palmitoleate [cytoplasm] SLIME rxn, no gene assigned.
- palmitoleate [cytoplasm] => palmitoleate [peroxisome]. fatty acid transport, no gene assigned.
- palmitoleate [peroxisome] => palmitoleate [cytoplasm]. fatty acid transport (reversible), no gene assigned.
- palmitoleate [cytoplasm] => palmitoleate [endoplasmic reticulum membrane]. palmitoleate transport, cytoplasm-ER membrane, no gene assigned.
- palmitoleate [endoplasmic reticulum membrane] => palmitoleate [cytoplasm]. palmitoleate transport, cytoplasm-ER membrane (reversible), no gene assigned.
- palmitoleate [cytoplasm] => palmitoleate [lipid particle]. hexadecenoate (n-C16:1) transport, cytoplasm-lipid particle, no gene assigned.
- palmitoleate [cytoplasm] => palmitoleate [extracellular]. hexadecenoate (n-C16:1) transport (reversible), no gene assigned.
- palmitoleate [extracellular] => palmitoleate [cytoplasm]. hexadecenoate (n-C16:1) transport, no gene assigned.
- palmitoleate [cytoplasm] => palmitoleate [cell envelope]. palmitoleate transport, cell envelope-cytoplasm (reversible), no gene assigned.
- palmitoleate [cell envelope] => palmitoleate [cytoplasm]. palmitoleate transport, cell envelope-cytoplasm, no gene assigned.
- episterol [lipid particle] => episterol [endoplasmic reticulum membrane]. episterol transport, ER membrane-lipid particle (reversible), no gene assigned.
- episterol [endoplasmic reticulum membrane] => episterol [lipid particle]. episterol transport, ER membrane-lipid particle, no gene assigned.
- episterol [endoplasmic reticulum membrane] => episterol [cytoplasm]. episterol transport, cytoplasm-ER membrane (reversible), no gene assigned.
- episterol [cytoplasm] => episterol [endoplasmic reticulum membrane]. episterol transport, cytoplasm-ER membrane, no gene assigned.
- episterol [cytoplasm] => episterol [extracellular]. episterol transport (reversible), encoded by PDR11 [YIL013C] or AUS1 [YOR011W].
- episterol [extracellular] => episterol [cytoplasm]. episterol transport, encoded by PDR11 [YIL013C] or AUS1 [YOR011W].
- H2O [lipid particle] + episteryl oleate [lipid particle] + 0.079365 prot_Q07804 [cytoplasm] => H+ [lipid particle] + oleate [lipid particle] + episterol [lipid particle]. episteryl ester hydrolase (18:1), lipid particle (No1), encoded by YEH1 [YLL012W].
- H2O [lipid particle] + fecosteryl palmitoleate [lipid particle] + 0.079365 prot_Q07804 [cytoplasm] => fecosterol [lipid particle] + H+ [lipid particle] + palmitoleate [lipid particle]. fecosteryl ester hydrolase (16:1), lipid particle (No1), encoded by YEH1 [YLL012W].
- fecosterol [lipid particle] => fecosterol [endoplasmic reticulum membrane]. fecosterol transport, ER membrane-lipid particle (reversible), no gene assigned.
- fecosterol [endoplasmic reticulum membrane] => fecosterol [lipid particle]. fecosterol transport, ER membrane-lipid particle, no gene assigned.
- fecosterol [endoplasmic reticulum membrane] => fecosterol [cytoplasm]. fecosterol transport, cytoplasm-ER membrane (reversible), no gene assigned.
- fecosterol [cytoplasm] => fecosterol [endoplasmic reticulum membrane]. fecosterol transport, cytoplasm-ER membrane, no gene assigned.
- fecosterol [cytoplasm] => fecosterol [extracellular]. fecosterol transport (reversible), encoded by PDR11 [YIL013C] or AUS1 [YOR011W].
- fecosterol [extracellular] => fecosterol [cytoplasm]. fecosterol transport, encoded by PDR11 [YIL013C] or AUS1 [YOR011W].
- fecosterol [cytoplasm] => fecosterol [cell envelope]. fecosterol transport (reversible), encoded by PDR11 [YIL013C] or AUS1 [YOR011W].
- fecosterol [cell envelope] => fecosterol [cytoplasm]. fecosterol transport, encoded by PDR11 [YIL013C] or AUS1 [YOR011W].
- H2O [lipid particle] + fecosteryl oleate [lipid particle] + 0.079365 prot_Q07804 [cytoplasm] => fecosterol [lipid particle] + H+ [lipid particle] + oleate [lipid particle]. fecosteryl ester hydrolase (18:1), lipid particle (No1), encoded by YEH1 [YLL012W].
- H2O [lipid particle] + lanosteryl palmitoleate [lipid particle] + 0.079365 prot_Q07804 [cytoplasm] => H+ [lipid particle] + palmitoleate [lipid particle] + lanosterol [lipid particle]. lanosteryl ester hydrolase (16:1), lipid particle (No1), encoded by YEH1 [YLL012W].
- lanosterol [lipid particle] => lanosterol [endoplasmic reticulum membrane]. lanosterol transport, ER membrane-lipid particle (reversible), no gene assigned.
- lanosterol [endoplasmic reticulum membrane] => lanosterol [lipid particle]. lanosterol transport, ER membrane-lipid particle, no gene assigned.
- lanosterol [endoplasmic reticulum membrane] => lanosterol [cytoplasm]. lanosterol transport, cytoplasm-ER membrane (reversible), no gene assigned.
- lanosterol [cytoplasm] => lanosterol [endoplasmic reticulum membrane]. lanosterol transport, cytoplasm-ER membrane, no gene assigned.
- lanosterol [cytoplasm] => lanosterol [extracellular]. lanosterol transport (reversible), encoded by PDR11 [YIL013C] or AUS1 [YOR011W].
- lanosterol [extracellular] => lanosterol [cytoplasm]. lanosterol transport, encoded by PDR11 [YIL013C] or AUS1 [YOR011W].
- H2O [lipid particle] + lanosteryl oleate [lipid particle] + 0.079365 prot_Q07804 [cytoplasm] => H+ [lipid particle] + oleate [lipid particle] + lanosterol [lipid particle]. lanosteryl ester hydrolase (18:1), lipid particle (No1), encoded by YEH1 [YLL012W].
- H2O [lipid particle] + zymosteryl palmitoleate [lipid particle] + 0.079365 prot_Q07804 [cytoplasm] => H+ [lipid particle] + zymosterol [lipid particle] + palmitoleate [lipid particle]. zymosteryl ester hydrolase (16:1), lipid particle (No1), encoded by YEH1 [YLL012W].
- zymosterol [lipid particle] => zymosterol [endoplasmic reticulum membrane]. zymosterol transport, ER membrane-lipid particle (reversible), no gene assigned.
- zymosterol [endoplasmic reticulum membrane] => zymosterol [lipid particle]. zymosterol transport, ER membrane-lipid particle, no gene assigned.
- zymosterol [endoplasmic reticulum membrane] => zymosterol [cytoplasm]. zymosterol transport, cytoplasm-ER membrane (reversible), no gene assigned.
- zymosterol [cytoplasm] => zymosterol [endoplasmic reticulum membrane]. zymosterol transport, cytoplasm-ER membrane, no gene assigned.
- zymosterol [cytoplasm] => zymosterol [cell envelope]. zymosterol transport (reversible), no gene assigned.
- zymosterol [cell envelope] => zymosterol [cytoplasm]. zymosterol transport, no gene assigned.
- zymosterol [cell envelope] => zymosterol [extracellular]. zymosterol transport (reversible), encoded by PDR11 [YIL013C] or AUS1 [YOR011W].
- zymosterol [extracellular] => zymosterol [cell envelope]. zymosterol transport, encoded by PDR11 [YIL013C] or AUS1 [YOR011W].
- H2O [lipid particle] + zymosteryl oleate [lipid particle] + 0.079365 prot_Q07804 [cytoplasm] => H+ [lipid particle] + zymosterol [lipid particle] + oleate [lipid particle]. zymosteryl ester hydrolase (18:1), lipid particle (No1), encoded by YEH1 [YLL012W].
- 115.633 prot_pool => prot_Q07830 in the cytoplasm. draw_prot_Q07830, encoded by GPI13 [YLL031C].
- 21.2804 prot_pool => prot_Q07923 in the cytoplasm. draw_prot_Q07923, encoded by LOT6 [YLR011W].
- 37.8562 prot_pool => prot_Q07938 in the cytoplasm. draw_prot_Q07938, encoded by MEU1 [YLR017W].
- 62.4459 prot_pool => prot_Q07950 in the cytoplasm. draw_prot_Q07950, encoded by YEH2 [YLR020C].
- H2O [cell envelope] + zymosteryl palmitoleate [cell envelope] + 0.079365 prot_Q07950 [cytoplasm] => H+ [cell envelope] + zymosterol [cell envelope] + palmitoleate [cell envelope]. zymosteryl ester hydrolase (16:1), cell envelope (No1), encoded by YEH2 [YLR020C].
- H2O [cell envelope] + zymosteryl oleate [cell envelope] + 0.079365 prot_Q07950 [cytoplasm] => H+ [cell envelope] + zymosterol [cell envelope] + oleate [cell envelope]. zymosteryl ester hydrolase (18:1), cell envelope (No1), encoded by YEH2 [YLR020C].
- 38.5999 prot_pool => prot_Q07993 in the cytoplasm. draw_prot_Q07993, encoded by XYL2 [YLR070C].
- 75.0763 prot_pool => prot_Q08108 in the cytoplasm. draw_prot_Q08108, encoded by PLB3 [YOL011W].
- 61.2685 prot_pool => prot_Q08224 in the cytoplasm. draw_prot_Q08224, encoded by THI20 [YOL055C].
- 43.7984 prot_pool => prot_Q08227 in the cytoplasm. draw_prot_Q08227, encoded by INP54 [YOL065C].
- 145.071 prot_pool => prot_Q08234 in the cytoplasm. draw_prot_Q08234, encoded by YOL075C.
- 68.6237 prot_pool => prot_Q08295 in the cytoplasm. draw_prot_Q08295, encoded by IMA2 [YOL157C].
- 15.7217 prot_pool => prot_Q08361 in the cytoplasm. draw_prot_Q08361, encoded by AAD15 [YOL165C].
- 30.0575 prot_pool => prot_Q08558 in the cytoplasm. draw_prot_Q08558, encoded by DCI1 [YOR180C].
- trans-3,cis-5-dodecadienoyl-CoA [peroxisome] + 4.2735e-05 prot_Q08558 [cytoplasm] => trans-2,trans-4-dodecadienoyl-CoA [peroxisome]. delta(3,5)-delta(2,4)-dienoyl-CoA isomerase (trans-3,cis-5-dodecadienoyl-CoA) (No1), encoded by DCI1 [YOR180C].
- trans-3,cis-5-tetradecadienoyl-CoA [peroxisome] + 4.2735e-05 prot_Q08558 [cytoplasm] => trans-2,trans-4-tetradecadienoyl-CoA [peroxisome]. delta(3,5)-delta(2,4)-dienoyl-CoA isomerase (trans-3,cis-5-tetradecadienoyl-CoA) (No1), encoded by DCI1 [YOR180C].
- 47.7107 prot_pool => prot_Q08650 in the cytoplasm. draw_prot_Q08650, encoded by DGA1 [YOR245C].
- 16.6971 prot_pool => prot_Q08742 in the cytoplasm. draw_prot_Q08742, encoded by RDL2 [YOR286W].
- 80.5882 prot_pool => prot_Q08905 in the cytoplasm. draw_prot_Q08905, encoded by FRE3 [YOR381W].
- 80.2914 prot_pool => prot_Q08908 in the cytoplasm. draw_prot_Q08908, encoded by FRE5 [YOR384W].
- 25.9261 prot_pool => prot_Q08914 in the cytoplasm. draw_prot_Q08914, encoded by HSP33 [YOR391C].
- 37.0694 prot_pool => prot_Q08959 in the cytoplasm. draw_prot_Q08959, encoded by PGC1 [YPL206C].
- 61.3336 prot_pool => prot_Q08975 in the cytoplasm. draw_prot_Q08975, encoded by THI21 [YPL258C].
- 36.6681 prot_pool => prot_Q08985 in the cytoplasm. draw_prot_Q08985, encoded by SAM4 [YPL273W].
- 25.9401 prot_pool => prot_Q08992 in the cytoplasm. draw_prot_Q08992, encoded by HSP32 [YPL280W].
- 62.7824 prot_pool => prot_Q12001 in the cytoplasm. draw_prot_Q12001, encoded by ALG6 [YOR002W].
- 19.9729 prot_pool => prot_Q12036 in the cytoplasm. draw_prot_Q12036, encoded by PPT2 [YPL148C].
- CoA [mitochondrion] + H2O [mitochondrion] + 0.0011574 prot_Q12036 [cytoplasm] => adenosine 3',5'-bismonophosphate [mitochondrion] + 2 H+ [mitochondrion] + pantetheine 4'-phosphate [mitochondrion]. acyl carrier protein synthase (No1), encoded by PPT2 [YPL148C].
- adenosine 3',5'-bismonophosphate [mitochondrion] => adenosine 3',5'-bismonophosphate [cytoplasm]. adenosine 3',5'-bisphosphate transport (reversible), no gene assigned.
- adenosine 3',5'-bismonophosphate [cytoplasm] => adenosine 3',5'-bismonophosphate [mitochondrion]. adenosine 3',5'-bisphosphate transport, no gene assigned.
- adenosine 3',5'-bismonophosphate [cytoplasm] => adenosine 3',5'-bismonophosphate [extracellular]. PAP uniport (reversible), no gene assigned.
- adenosine 3',5'-bismonophosphate [extracellular] => adenosine 3',5'-bismonophosphate [cytoplasm]. PAP uniport, no gene assigned.
- ATP + H+ + pantetheine 4'-phosphate => 3'-dephospho-CoA + diphosphate in the mitochondrion. panthetheine-phosphate adenylyltransferase, no gene assigned.
- pantetheine 4'-phosphate [mitochondrion] => pantetheine 4'-phosphate [cytoplasm]. panthetheine 4'-phosphate transport (reversible), no gene assigned.
- pantetheine 4'-phosphate [cytoplasm] => pantetheine 4'-phosphate [mitochondrion]. panthetheine 4'-phosphate transport, no gene assigned.
- 26.1762 prot_pool => prot_Q12040 in the cytoplasm. draw_prot_Q12040, encoded by YOR283W.
- 84.7151 prot_pool => prot_Q12043 in the cytoplasm. draw_prot_Q12043, encoded by TGL5 [YOR081C].
- 38.6511 prot_pool => prot_Q12051 in the cytoplasm. draw_prot_Q12051, encoded by BTS1 [YPL069C].
- 22.7229 prot_pool => prot_Q12055 in the cytoplasm. draw_prot_Q12055, encoded by FAP7 [YDL166C].
- 26.5948 prot_pool => prot_Q12084 in the cytoplasm. draw_prot_Q12084, encoded by DAS2 [YDR020C].
- 17.5068 prot_pool => prot_Q12178 in the cytoplasm. draw_prot_Q12178, encoded by FCY1 [YPR062W].
- 18.9323 prot_pool => prot_Q12184 in the cytoplasm. draw_prot_Q12184, encoded by YAH1 [YPL252C].
- pmet_r_0043 + 5.4897e-06 prot_Q12184 => 3-hexaprenyl-4,5-dihydroxybenzoic acid in the cytoplasm. 3-hexaprenyl-4,5-dihydroxybenzoate hydroxylase (No1), encoded by YAH1 [YPL252C].
- 64.2224 prot_pool => prot_Q12198 in the cytoplasm. draw_prot_Q12198, encoded by HSU1 [YLL058W].
- 96.9963 prot_pool => prot_Q12205 in the cytoplasm. draw_prot_Q12205, encoded by MNL2 [YLR057W].
- 78.9478 prot_pool => prot_Q12209 in the cytoplasm. draw_prot_Q12209, encoded by FRE8 [YLR047C].
- 69.6386 prot_pool => prot_Q12246 in the cytoplasm. draw_prot_Q12246, encoded by LCB4 [YOR171C].
- 124.576 prot_pool => prot_Q12271 in the cytoplasm. draw_prot_Q12271, encoded by INP53 [YOR109W].
- 40.7069 prot_pool => prot_Q12283 in the cytoplasm. draw_prot_Q12283, encoded by MCT1 [YOR221C].
- 70.9047 prot_pool => prot_Q12333 in the cytoplasm. draw_prot_Q12333, encoded by FRE7 [YOL152W].
- 46.9822 prot_pool => prot_Q12358 in the cytoplasm. draw_prot_Q12358, encoded by JLP1 [YLL057C].
- 67.035 prot_pool => prot_Q12362 in the cytoplasm. draw_prot_Q12362, encoded by RIB2 [YOL066C].
- 32.8398 prot_pool => prot_Q12382 in the cytoplasm. draw_prot_Q12382, encoded by DGK1 [YOR311C].
- 45.1402 prot_pool => prot_Q12385 in the cytoplasm. draw_prot_Q12385, encoded by ICT1 [YLR099C].
- 26.3393 prot_pool => prot_Q12390 in the cytoplasm. draw_prot_Q12390, encoded by GTT2 [YLL060C].
- glutathione [mitochondrion] + RX [mitochondrion] + 2.5184e-05 prot_Q12390 [cytoplasm] => HX [mitochondrion] + R-S-glutathione [mitochondrion]. Glutathione S-transferase 1 (EC 2.5.1.18) (GST-I) (No1), encoded by GTT2 [YLL060C].
- HX [mitochondrion] + R-S-glutathione [mitochondrion] + 7.2755e-06 prot_Q12390 [cytoplasm] => glutathione [mitochondrion] + RX [mitochondrion]. Glutathione S-transferase 1 (EC 2.5.1.18) (GST-I) (reversible) (No1), encoded by GTT2 [YLL060C].
- 2 glutathione + hydrogen peroxide => glutathione disulfide + 2 H2O in the mitochondrion. glutathione peroxidase, mitochondria, encoded by GRX5 [YPL059W].
- glutathione disulfide + 2 H2O => 2 glutathione + hydrogen peroxide in the mitochondrion. glutathione peroxidase, mitochondria (reversible), encoded by GRX5 [YPL059W].
- 77.9398 prot_pool => prot_Q12429 in the cytoplasm. draw_prot_Q12429, encoded by DPH6 [YLR143W].
- ammonium + ATP + Peptide diphthine + 5.2709e-06 prot_Q12429 => AMP + diphosphate + H+ + Peptide diphthamide in the cytoplasm. diphthine:ammonia ligase (AMP-forming) (No1), encoded by DPH6 [YLR143W].
- 34.0904 prot_pool => prot_Q12455 in the cytoplasm. draw_prot_Q12455, encoded by SPE4 [YLR146C].
- 45.317 prot_pool => prot_Q12471 in the cytoplasm. draw_prot_Q12471, encoded by PFK27 [YOL136C].
- 81.9882 prot_pool => prot_Q12473 in the cytoplasm. draw_prot_Q12473, encoded by FRE6 [YLL051C].
- 119.549 prot_pool => prot_Q12494 in the cytoplasm. draw_prot_Q12494, encoded by KCS1 [YDR017C].
- 39.7544 prot_pool => prot_Q12524 in the cytoplasm. draw_prot_Q12524, encoded by PCD1 [YLR151C].
- H+ [peroxisome] + H2O [peroxisome] + 8-oxo-dGTP [peroxisome] + 0.00010893 prot_Q12524 [cytoplasm] => diphosphate [peroxisome] + 8-oxo-dGMP [peroxisome]. 8-oxo-dGTP diphosphohydrolase (No1), encoded by PCD1 [YLR151C].
- diphosphate [peroxisome] + 8-oxo-dGMP [peroxisome] + 0.00010893 prot_Q12524 [cytoplasm] => H+ [peroxisome] + H2O [peroxisome] + 8-oxo-dGTP [peroxisome]. 8-oxo-dGTP diphosphohydrolase (reversible) (No1), encoded by PCD1 [YLR151C].
- 188.317 prot_pool => prot_Q12674 in the cytoplasm. draw_prot_Q12674, encoded by DNF3 [YMR162C].
- H2O [endoplasmic reticulum membrane] + ATP [endoplasmic reticulum membrane] + phospholipid [endoplasmic reticulum membrane] + 2.1786e-06 prot_Q12674 [cytoplasm] => H+ [endoplasmic reticulum membrane] + phosphate [endoplasmic reticulum membrane] + phospholipid [Golgi membrane] + ADP [endoplasmic reticulum membrane]. Probable phospholipid-transporting ATPase DNF3 (EC 3.6.3.1) (Aminophospholipid translocase) (APT) (Phospholipid translocase) (PLT) (No1), encoded by DNF3 [YMR162C].
- 47.8506 prot_pool => prot_Q12676 in the cytoplasm. draw_prot_Q12676, encoded by FOL3 [YMR113W].
- 120.295 prot_pool => prot_Q12691 in the cytoplasm. draw_prot_Q12691, encoded by ENA5 [YDR038C].
- 9.5791 prot_pool => prot_Q3E790 in the cytoplasm. draw_prot_Q3E790, encoded by TSC3 [YBR058C-A].
- 36.7673 prot_pool => prot_Q99190 in the cytoplasm. draw_prot_Q99190, encoded by TSC13 [YDL015C].
- 51.3295 prot_pool => prot_Q99312 in the cytoplasm. draw_prot_Q99312, encoded by ISN1 [YOR155C].
- 21.5722 prot_pool => prot_Q99321 in the cytoplasm. draw_prot_Q99321, encoded by DDP1 [YOR163W].
- geranylgeranyl diphosphate + isopentenyl diphosphate => diphosphate + pentaprenyl diphosphate in the cytoplasm. geranylgeranyltranstransferase, no gene assigned.
- pentaprenyl diphosphate [cytoplasm] => pentaprenyl diphosphate [mitochondrion]. pentaprenyl diphosphate transport, no gene assigned.
- pentaprenyl diphosphate [mitochondrion] => pentaprenyl diphosphate [cytoplasm]. pentaprenyl diphosphate transport (reversible), no gene assigned.
- cis-aconitate => trans-aconitate in the mitochondrion. spontaneous cis-aconitate(3-) to trans-aconitate, no gene assigned.
- trans-aconitate => cis-aconitate in the mitochondrion. spontaneous cis-aconitate(3-) to trans-aconitate (reversible), no gene assigned.
- cis-aconitate => trans-aconitate in the cytoplasm. spontaneous cis-aconitate(3-) to trans-aconitate, no gene assigned.
- trans-aconitate => cis-aconitate in the cytoplasm. spontaneous cis-aconitate(3-) to trans-aconitate (reversible), no gene assigned.
- CoA + ATP + behenate => docosanoyl-CoA + AMP + diphosphate in the endoplasmic reticulum membrane. fatty-acid--CoA ligase (behenate), ER membrane, encoded by FAT1 [YBR041W].
- docosanoyl-CoA + AMP + diphosphate => CoA + ATP + behenate in the endoplasmic reticulum membrane. fatty-acid--CoA ligase (behenate), ER membrane (reversible), encoded by FAT1 [YBR041W].
- docosanoyl-CoA [endoplasmic reticulum membrane] => docosanoyl-CoA [cytoplasm]. docosanoyl-CoA transport, cytoplasm-ER membrane (reversible), no gene assigned.
- docosanoyl-CoA [cytoplasm] => docosanoyl-CoA [endoplasmic reticulum membrane]. docosanoyl-CoA transport, cytoplasm-ER membrane, no gene assigned.
- docosanoyl-CoA [cytoplasm] => docosanoyl-CoA [lipid particle]. docosanoyl-CoA transport, lipid particle-cytoplasm (reversible), no gene assigned.
- docosanoyl-CoA [lipid particle] => docosanoyl-CoA [cytoplasm]. docosanoyl-CoA transport, lipid particle-cytoplasm, no gene assigned.
- docosanoyl-CoA [cytoplasm] => docosanoyl-CoA [cell envelope]. docosanoyl-CoA transport, cell envelope-cytoplasm (reversible), no gene assigned.
- docosanoyl-CoA [cell envelope] => docosanoyl-CoA [cytoplasm]. docosanoyl-CoA transport, cell envelope-cytoplasm, no gene assigned.
- diphosphate + AMP + docosanoyl-CoA => CoA + ATP + behenate in the lipid particle. fatty-acid--CoA ligase (behenate), lipid particle (reversible), encoded by FAT1 [YBR041W].
- CoA + ATP + behenate => diphosphate + AMP + docosanoyl-CoA in the lipid particle. fatty-acid--CoA ligase (behenate), lipid particle, encoded by FAT1 [YBR041W].
- CoA + ATP + lignoceric acid => tetracosanoyl-CoA + AMP + diphosphate in the endoplasmic reticulum membrane. fatty-acid--CoA ligase (lignoceric acid), ER membrane, encoded by FAT1 [YBR041W].
- tetracosanoyl-CoA + AMP + diphosphate => CoA + ATP + lignoceric acid in the endoplasmic reticulum membrane. fatty-acid--CoA ligase (lignoceric acid), ER membrane (reversible), encoded by FAT1 [YBR041W].
- lignoceric acid [endoplasmic reticulum membrane] => lignoceric acid [lipid particle]. lignoceric acid transport, ER membrane-lipid particle, no gene assigned.
- CoA + ATP + lignoceric acid => diphosphate + AMP + tetracosanoyl-CoA in the lipid particle. fatty-acid--CoA ligase (lignoceric acid), lipid particle, encoded by FAT1 [YBR041W].
- tetracosanoyl-CoA [lipid particle] => tetracosanoyl-CoA [cytoplasm]. tetracosanoyl-CoA transport, lipid particle-cytoplasm, no gene assigned.
- tetracosanoyl-CoA [cytoplasm] => tetracosanoyl-CoA [endoplasmic reticulum]. tetracosanoyl-CoA transport, no gene assigned.
- tetracosanoyl-CoA [endoplasmic reticulum] => tetracosanoyl-CoA [cytoplasm]. tetracosanoyl-CoA transport (reversible), no gene assigned.
- tetracosanoyl-CoA [cytoplasm] => tetracosanoyl-CoA [endoplasmic reticulum membrane]. tetracosanoyl-CoA transport, cytoplasm-ER membrane, no gene assigned.
- tetracosanoyl-CoA [endoplasmic reticulum membrane] => tetracosanoyl-CoA [cytoplasm]. tetracosanoyl-CoA transport, cytoplasm-ER membrane (reversible), no gene assigned.
- tetracosanoyl-CoA [cytoplasm] => tetracosanoyl-CoA [lipid particle]. tetracosanoyl-CoA transport, lipid particle-cytoplasm (reversible), no gene assigned.
- diphosphate + AMP + tetracosanoyl-CoA => CoA + ATP + lignoceric acid in the lipid particle. fatty-acid--CoA ligase (lignoceric acid), lipid particle (reversible), encoded by FAT1 [YBR041W].
- lignoceric acid [lipid particle] => lignoceric acid [endoplasmic reticulum membrane]. lignoceric acid transport, ER membrane-lipid particle (reversible), no gene assigned.
- lignoceric acid [endoplasmic reticulum membrane] => lignoceric acid [endoplasmic reticulum]. lignoceric acid transport, ER membrane-ER, no gene assigned.
- lignoceric acid [endoplasmic reticulum] => lignoceric acid [endoplasmic reticulum membrane]. lignoceric acid transport, ER membrane-ER (reversible), no gene assigned.
- lignoceric acid [endoplasmic reticulum membrane] => lignoceric acid [cell envelope]. lignoceric acid transport, cell envelope-ER membrane (reversible), no gene assigned.
- lignoceric acid [cell envelope] => lignoceric acid [endoplasmic reticulum membrane]. lignoceric acid transport, cell envelope-ER membrane, no gene assigned.
- tetracosanoyl-CoA [cytoplasm] => tetracosanoyl-CoA [cell envelope]. tetracosanoyl-CoA transport, cell envelope-cytoplasm (reversible), no gene assigned.
- tetracosanoyl-CoA [cell envelope] => tetracosanoyl-CoA [cytoplasm]. tetracosanoyl-CoA transport, cell envelope-cytoplasm, no gene assigned.
- CoA + ATP + cerotic acid => hexacosanoyl-CoA + AMP + diphosphate in the endoplasmic reticulum membrane. fatty-acid--CoA ligase (cerotic acid), ER membrane, encoded by FAT1 [YBR041W].
- hexacosanoyl-CoA + AMP + diphosphate => CoA + ATP + cerotic acid in the endoplasmic reticulum membrane. fatty-acid--CoA ligase (cerotic acid), ER membrane (reversible), encoded by FAT1 [YBR041W].
- cerotic acid [endoplasmic reticulum membrane] => cerotic acid [lipid particle]. cerotic acid transport, ER membrane-lipid particle, no gene assigned.
- CoA + ATP + cerotic acid => diphosphate + AMP + hexacosanoyl-CoA in the lipid particle. fatty-acid--CoA ligase (cerotic acid), lipid particle, encoded by FAT1 [YBR041W].
- hexacosanoyl-CoA [lipid particle] => hexacosanoyl-CoA [cytoplasm]. hexacosanoyl-CoA transport, lipid particle-cytoplasm, no gene assigned.
- hexacosanoyl-CoA [cytoplasm] => hexacosanoyl-CoA [endoplasmic reticulum]. hexacosanoyl-CoA transport, no gene assigned.
- hexacosanoyl-CoA [endoplasmic reticulum] => hexacosanoyl-CoA [cytoplasm]. hexacosanoyl-CoA transport (reversible), no gene assigned.
- hexacosanoyl-CoA [cytoplasm] => hexacosanoyl-CoA [endoplasmic reticulum membrane]. hexacosanoyl-CoA transport, cytoplasm-ER membrane, no gene assigned.
- hexacosanoyl-CoA [endoplasmic reticulum membrane] => hexacosanoyl-CoA [cytoplasm]. hexacosanoyl-CoA transport, cytoplasm-ER membrane (reversible), no gene assigned.
- hexacosanoyl-CoA [cytoplasm] => hexacosanoyl-CoA [lipid particle]. hexacosanoyl-CoA transport, lipid particle-cytoplasm (reversible), no gene assigned.
- diphosphate + AMP + hexacosanoyl-CoA => CoA + ATP + cerotic acid in the lipid particle. fatty-acid--CoA ligase (cerotic acid), lipid particle (reversible), encoded by FAT1 [YBR041W].
- cerotic acid [lipid particle] => cerotic acid [endoplasmic reticulum membrane]. cerotic acid transport, ER membrane-lipid particle (reversible), no gene assigned.
- cerotic acid [endoplasmic reticulum membrane] => cerotic acid [endoplasmic reticulum]. cerotic acid transport, ER membrane-ER, no gene assigned.
- cerotic acid [endoplasmic reticulum] => cerotic acid [endoplasmic reticulum membrane]. cerotic acid transport, ER membrane-ER (reversible), no gene assigned.
- cerotic acid [endoplasmic reticulum membrane] => cerotic acid [cell envelope]. cerotic acid transport, cell envelope-ER membrane (reversible), no gene assigned.
- cerotic acid [cell envelope] => cerotic acid [endoplasmic reticulum membrane]. cerotic acid transport, cell envelope-ER membrane, no gene assigned.
- hexacosanoyl-CoA [cytoplasm] => hexacosanoyl-CoA [cell envelope]. hexacosanoyl-CoA transport, cell envelope-cytoplasm (reversible), no gene assigned.
- hexacosanoyl-CoA [cell envelope] => hexacosanoyl-CoA [cytoplasm]. hexacosanoyl-CoA transport, cell envelope-cytoplasm, no gene assigned.
- (R)-mevalonate [extracellular] => (R)-mevalonate [cytoplasm]. (R)-mevalonate transport, no gene assigned.
- (R)-mevalonate [cytoplasm] => (R)-mevalonate [extracellular]. (R)-mevalonate transport (reversible), no gene assigned.
- (R,R)-2,3-butanediol [cytoplasm] => (R,R)-2,3-butanediol [extracellular]. (R,R)-butanediol transport, no gene assigned.
- (R,R)-2,3-butanediol [extracellular] => (R,R)-2,3-butanediol [cytoplasm]. (R,R)-butanediol transport (reversible), no gene assigned.
- 5-formyltetrahydrofolic acid [extracellular] => 5-formyltetrahydrofolic acid [cytoplasm]. 5-formyltetrahydrofolic acid transport, no gene assigned.
- 5-formyltetrahydrofolic acid [cytoplasm] => 5-formyltetrahydrofolic acid [extracellular]. 5-formyltetrahydrofolic acid transport (reversible), no gene assigned.
- choline [extracellular] + H+ [extracellular] => choline [cytoplasm] + H+ [cytoplasm]. choline transport, encoded by HNM1 [YGL077C].
- choline [cytoplasm] => choline [extracellular]. Protein PNS1 (pH nine-sensitive protein 1), encoded by PNS1 [YOR161C].
- choline [extracellular] => choline [cytoplasm]. Protein PNS1 (pH nine-sensitive protein 1) (reversible), encoded by PNS1 [YOR161C].
- choline [cytoplasm] => choline [cell envelope]. choline transport (reversible), no gene assigned.
- choline [cell envelope] => choline [cytoplasm]. choline transport, no gene assigned.
- CMP [mitochondrion] + CTP [cytoplasm] + H+ [cytoplasm] => CMP [cytoplasm] + CTP [mitochondrion] + H+ [mitochondrion]. CTP transport, encoded by RIM2 [YBR192W].
- CMP [mitochondrion] + CTP [cytoplasm] + 2 H+ [cytoplasm] => CMP [cytoplasm] + CTP [mitochondrion] + 2 H+ [mitochondrion]. CTP/CMP antiport, encoded by RIM2 [YBR192W].
- ergosterol [extracellular] => ergosterol [cytoplasm]. ergosterol transport, encoded by PDR11 [YIL013C] or AUS1 [YOR011W].
- ergosterol [cytoplasm] => ergosterol [lipid particle]. ergosterol transport, no gene assigned.
- ergosterol [lipid particle] => ergosterol [cytoplasm]. ergosterol transport (reversible), no gene assigned.
- ergosterol [cytoplasm] => ergosterol [cell envelope]. ergosterol transport, no gene assigned.
- ergosterol [cell envelope] => ergosterol [cytoplasm]. ergosterol transport, encoded by PDR11 [YIL013C] or AUS1 [YOR011W].
- ergosterol [cytoplasm] => ergosterol [endoplasmic reticulum membrane]. ergosterol transport, cytoplasm-ER membrane, no gene assigned.